One subsystem of Path2Models BMID000000141361, a genome-scale metabolic model of Escherichia fergusonii (strain ATCC 35469 / DSM 13698 / CDC 0568-73): 3 reactions and 2 genes.
The model assigns no subsystems; reactions are grouped by the KEGG pathway of their KEGG reaction, so a group may be only a fragment of its pathway. Arrows are two-way because the pipeline did not curate directions.

- H2O + lactosyl-N-acylsphingosine ⇌ beta-D-glucosyl-(1<->1)-ceramide + D-galactopyranose in the intracellular. R06099 (EC 3.2.1.23), encoded by EFER_2656. KEGG R03355, R06099.
- H(+) + UDP + lactosyl-N-acylsphingosine ⇌ beta-D-glucosyl-(1<->1)-ceramide + UDP-alpha-D-galactose in the intracellular. UDP-galactose:beta-D-glucosyl-(1<->1)-ceramide beta-1,4-galactosyltransferase (EC 2.4.1.274, 2.4.1.275), encoded by EFER_2656. KEGG R03354, R06276.
- 2 H(+) + D-galactosyl-N-acylsphingosine + sulfate ⇌ galactosylceramide sulfate + H2O in the intracellular. Sulfatide sulfohydrolase (EC 3.1.6.1, 3.1.6.8), encoded by EFER_3705. KEGG R04856, R06280.

Genes: EFER_2656, EFER_3705

Subsystem: Sphingolipid metabolism